AGORA 1.03 Paenibacillus barengoltzii G22: Ubiquinone and other terpenoid-quinone biosynthesis
Organism: Paenibacillus barengoltzii G22
16 reactions and 9 genes.

reaction | equation | compartment | EC | gene rule | PMID
Hydroxybenzoate octaprenyltransferase | 4-hydroxybenzoate + all-trans-Octaprenyl diphosphate → 3-Octaprenyl-4-hydroxybenzoate + Diphosphate | cytosol | 2.5.1.39 | 1235795.3.peg.1215 or 1235795.3.peg.3184 | -
Octaprenyl-hydroxybenzoate decarboxylase | 3-Octaprenyl-4-hydroxybenzoate + H+ → 2-Octaprenylphenol + CO2 | cytosol | 4.1.1.98 | 1235795.3.peg.1216 and (1235795.3.peg.1652 or 1235795.3.peg.310) | -
R04987 | 2-Octaprenylphenol + H+ + NADPH + O2 → 2-Octaprenyl-6-hydroxyphenol + H2O + NADP+ | cytosol | - | g.31355.CDS.3903 | -
2-octaprenyl-6-hydroxyphenol methylase | 2-Octaprenyl-6-hydroxyphenol + S-Adenosyl-L-methionine → 2-Octaprenyl-6-methoxyphenol + S-Adenosyl-L-homocysteine + H+ | cytosol | 2.1.1.222 | unknown gene | -
2-octaprenyl-6-methoxyphenol hydroxylase (anaerobic) | 2-Octaprenyl-6-methoxyphenol + 2 ATP + 3 H2O + NAD+ → 2-Octaprenyl-6-methoxy-1,4-benzoquinol + 2 ADP + 3 H+ + NADH + 2 phosphate | cytosol | - | - | -
2-Octaprenyl-6-methoxy-benzoquinol methylase | 2-Octaprenyl-6-methoxy-1,4-benzoquinol + S-Adenosyl-L-methionine → 2-Octaprenyl-3-methyl-6-methoxy- 1,4-benzoquinol + S-Adenosyl-L-homocysteine + H+ | cytosol | 2.1.1.201 | 1235795.3.peg.1214 | -
2-Octaprenyl-3-methyl-6-methoxy-1,4-benzoquinol hydroxylase (anaerobic) | 2-Octaprenyl-3-methyl-6-methoxy- 1,4-benzoquinol + 2 ATP + 3 H2O + NAD+ → 2-Octaprenyl-3-methyl-5-hydroxy-6-methoxy-1,4-benzoquinol + 2 ADP + 3 H+ + NADH + 2 phosphate | cytosol | - | - | -
3-Dimethylubiquinonol 3-methyltransferase | 2-Octaprenyl-3-methyl-5-hydroxy-6-methoxy-1,4-benzoquinol + S-Adenosyl-L-methionine → S-Adenosyl-L-homocysteine + H+ + Ubiquinol-8 | cytosol | 2.1.1.64 | - | -
S-adenosylmethione:2-demthylmenaquinone methyltransferase (menaquinone 7), reversed | S-Adenosyl-L-homocysteine + H+ + Menaquinone 7 → 2-Demethylmenaquinone 7 + S-Adenosyl-L-methionine | cytosol | - | unknown gene | -
1,4-dihydroxy-2-naphthoate polyprenyltransferase | 2-Demethylmenaquinone 7 + CO2 + NADH + Diphosphate → 1,4-Dihydroxy-2-naphthoate + all-trans-Heptaprenyl diphosphate + NAD+ | cytosol | - | unknown gene | -
1,4-dihydroxy-2-naphthoate octaprenyltransferase | 1,4-Dihydroxy-2-naphthoate + H+ + all-trans-Octaprenyl diphosphate → 2-Demethylmenaquinol 8 + CO2 + Diphosphate | cytosol | 2.5.1.74 | unknown gene | -
S-adenosylmethione:2-demthylmenaquinole methyltransferase (menaquinone 8) | 2-Demethylmenaquinol 8 + S-Adenosyl-L-methionine → S-Adenosyl-L-homocysteine + H+ + Menaquinol 8 | cytosol | 2.1.1.163 | 1235795.3.peg.1214 | -
S-adenosylmethione:2-demthylmenaquinone methyltransferase (menaquinone 8) | 2-Demethylmenaquinone 8 + S-Adenosyl-L-methionine ⇌ S-Adenosyl-L-homocysteine + H+ + Menaquinone 8 | cytosol | - | g.31355.CDS.1909 | -
2-heptaprenyl-1,4-naphthoquinone methyltransferase (EC 2.1.1.163) | S-Adenosyl-L-methionine + Demethylphylloquinone ⇌ S-Adenosyl-L-homocysteine + H+ + phylloquinone | cytosol | - | g.31355.CDS.1909 or g.31355.CDS.1909 | -
2-Octaprenylphenol hydroxylase | 2-Octaprenylphenol + 0.5 O2 → 2-Octaprenyl-6-hydroxyphenol | cytosol | - | 1235795.3.peg.3800 | -
2-Octaprenylphenol hydroxylase (anaerobic) | 2-Octaprenylphenol + 2 ATP + 3 H2O + NAD+ → 2-Octaprenyl-6-hydroxyphenol + 2 ADP + 3 H+ + NADH + 2 phosphate | cytosol | - | - | -